One subsystem of AGORA2 Staphylococcus aureus M0998, a genome-scale metabolic model of Staphylococcus aureus M0998, version 2.01: 190 reactions and 146 genes (part 1 of 2).

reaction | equation | compartment | EC | gene rule | PMID
2-Oxobutanoate transport via proton symport, reversible | 2-Oxobutanoate [extracellular space] + H+ [extracellular space] <=> 2-Oxobutanoate [cytosol] + H+ [cytosol] | several | - | - | -
Acetaldehyde Reversible Transport | Acetaldehyde [extracellular space] <=> Acetaldehyde [cytosol] | several | - | - | -
N-Acetyl-D-glucosamine transport via PEP:Pyr PTS | N-acetyl-D-glucosamine [extracellular space] + Phosphoenolpyruvate [cytosol] => N-acetyl-D-glucosamine 6-phosphate(2-) [cytosol] + Pyruvate [cytosol] | several | 2.7.1.69 | unknown gene and U3W_RS07020 and (U3W_RS10165 or U3W_RS16545) and (U3W_RS16545 or U3W_RS10165) | -
N-acetylneuraminic acid uptake via ABC transporter | N-acetylneuraminate [extracellular space] + ATP [cytosol] + H2O [cytosol] => N-acetylneuraminate [cytosol] + ADP [cytosol] + H+ [cytosol] + phosphate [cytosol] | several | - | - | -
R acetoin diffusion | (R)-Acetoin [extracellular space] <=> (R)-Acetoin [cytosol] | several | - | - | -
acetate transporter | Acetate [extracellular space] <=> Acetate [cytosol] | several | - | - | -
Adenosine Transport Cnt3 | Adenosine [extracellular space] + H+ [extracellular space] <=> Adenosine [cytosol] + H+ [cytosol] | several | - | U3W_RS04350 | -
2-oxoglutarate reversible transport via symport | 2-Oxoglutarate [extracellular space] + H+ [extracellular space] <=> 2-Oxoglutarate [cytosol] + H+ [cytosol] | several | - | U3W_RS15200 | -
L-alanyl-L-aspartate transport via ABC system | L-alanyl-L-aspartate [extracellular space] + ATP [cytosol] + H2O [cytosol] => ADP [cytosol] + L-alanyl-L-aspartate [cytosol] + H+ [cytosol] + phosphate [cytosol] | several | - | (U3W_RS06555 or U3W_RS06575) or (U3W_RS06585 or U3W_RS06545) or (U3W_RS06550 or U3W_RS06570) or U3W_RS14080 or (U3W_RS06565 or U3W_RS06560 or U3W_RS16405) | -
L-alanyl-L-glutamine transport via ABC system | L-alanyl-L-glutamine [extracellular space] + ATP [cytosol] + H2O [cytosol] => ADP [cytosol] + L-alanyl-L-glutamine [cytosol] + H+ [cytosol] + phosphate [cytosol] | several | - | (U3W_RS06575 or U3W_RS06555) or (U3W_RS06585 or U3W_RS06545) or (U3W_RS06570 or U3W_RS06550) or U3W_RS14080 or (U3W_RS16405 or U3W_RS06565 or U3W_RS06560) | -
L-alanyl-L-glutamate transport via ABC system | L-alanyl-L-glutamate [extracellular space] + ATP [cytosol] + H2O [cytosol] => ADP [cytosol] + L-alanyl-L-glutamate [cytosol] + H+ [cytosol] + phosphate [cytosol] | several | - | (U3W_RS06555 or U3W_RS06575) or (U3W_RS06585 or U3W_RS06545) or (U3W_RS06550 or U3W_RS06570) or U3W_RS14080 or (U3W_RS06565 or U3W_RS06560 or U3W_RS16405) | -
L-alanylglycine transport via ABC system | L-alanylglycine [extracellular space] + ATP [cytosol] + H2O [cytosol] => ADP [cytosol] + L-alanylglycine [cytosol] + H+ [cytosol] + phosphate [cytosol] | several | - | (U3W_RS06555 or U3W_RS06575) or (U3W_RS06585 or U3W_RS06545) or (U3W_RS06550 or U3W_RS06570) or U3W_RS14080 or (U3W_RS06560 or U3W_RS06565 or U3W_RS16405) | -
L-alanyl-L-histidine transport via ABC system | L-alanyl-L-histidine [extracellular space] + ATP [cytosol] + H2O [cytosol] => ADP [cytosol] + L-alanyl-L-histidine [cytosol] + H+ [cytosol] + phosphate [cytosol] | several | - | (U3W_RS06555 or U3W_RS06575) or (U3W_RS06585 or U3W_RS06545) or (U3W_RS06550 or U3W_RS06570) or U3W_RS14080 or (U3W_RS16405 or U3W_RS06565 or U3W_RS06560) | -
L-alanyl-L-leucine transport via ABC system | L-alanyl-L-leucine [extracellular space] + ATP [cytosol] + H2O [cytosol] => ADP [cytosol] + L-alanyl-L-leucine [cytosol] + H+ [cytosol] + phosphate [cytosol] | several | - | (U3W_RS06555 or U3W_RS06575) or (U3W_RS06545 or U3W_RS06585) or (U3W_RS06550 or U3W_RS06570) or U3W_RS14080 or (U3W_RS16405 or U3W_RS06560 or U3W_RS06565) | -
Transport of Alanine via Pat4 | L-alanine [extracellular space] <=> L-alanine [cytosol] | several | - | 1158705.3.1193.peg or 1158705.3.1950.peg | -
L-alanyl-L-threonine transport via ABC system | L-alanyl-L-threonine [extracellular space] + ATP [cytosol] + H2O [cytosol] => ADP [cytosol] + L-alanyl-L-threonine [cytosol] + H+ [cytosol] + phosphate [cytosol] | several | - | (U3W_RS06555 or U3W_RS06575) or (U3W_RS06585 or U3W_RS06545) or (U3W_RS06570 or U3W_RS06550) or U3W_RS14080 or (U3W_RS06565 or U3W_RS06560 or U3W_RS16405) | -
L-alanine transport in via proton symport | L-alanine [extracellular space] + H+ [extracellular space] => L-alanine [cytosol] + H+ [cytosol] | several | - | U3W_RS08380 | -
Alanine-Sodium Symporter | L-alanine [extracellular space] + Sodium [extracellular space] => L-alanine [cytosol] + Sodium [cytosol] | several | - | U3W_RS06670 | -
arbutin transport via PEP:Pyr PTS | Arbutin [extracellular space] + Phosphoenolpyruvate [cytosol] => Arbutin 6-phosphate [cytosol] + Pyruvate [cytosol] | several | - | unknown genes and U3W_RS07020 and unknown genes | -
L-arabinose transport via ABC system | L-arabinose [extracellular space] + ATP [cytosol] + H2O [cytosol] => ADP [cytosol] + L-arabinose [cytosol] + H+ [cytosol] + phosphate [cytosol] | several | 3.6.3.17 | U3W_RS16290 | -
L-arginine transport via ABC system | L-arginine [extracellular space] + ATP [cytosol] + H2O [cytosol] => ADP [cytosol] + L-arginine [cytosol] + H+ [cytosol] + phosphate [cytosol] | several | 3.6.3.21 | 1158705.3.1350_30.peg | -
Y+Lat2 Utilized Transport | L-arginine [extracellular space] + Ornithine [cytosol] <=> L-arginine [cytosol] + Ornithine [extracellular space] | several | - | 1158705.3.2142.peg or 1158705.3.2286.peg or 1158705.3.663.peg | -
arsenobetaine transport in via ABC system | Arsenobetaine [extracellular space] + ATP [cytosol] + H2O [cytosol] => ADP [cytosol] + Arsenobetaine [cytosol] + H+ [cytosol] + phosphate [cytosol] | several | - | unknown gene and U3W_RS05340 and unknown gene | -
arsenobetaine transport in via proton symport | Arsenobetaine [extracellular space] + H+ [extracellular space] <=> Arsenobetaine [cytosol] + H+ [cytosol] | several | - | U3W_RS08345 or U3W_RS12725 | -
arsenite transport via diffusion | arsenite [extracellular space] <=> arsenite [cytosol] | several | - | U3W_RS10385 | -
Arsenate transport via permease | arsenate [extracellular space] <=> arsenate [cytosol] | several | - | U3W_RS10385 | -
L-aspartate reversible transport via proton symport | L-aspartate [extracellular space] + H+ [extracellular space] <=> L-aspartate [cytosol] + H+ [cytosol] | several | - | U3W_RS13670 | -
Biotin transport via ABC system | ATP [cytosol] + Biotin [extracellular space] + H2O [cytosol] => ADP [cytosol] + Biotin [cytosol] + H+ [cytosol] + phosphate [cytosol] | several | - | - | -
Benzamide transport via proton symport | Benzamide [extracellular space] + H+ [extracellular space] <=> Benzamide [cytosol] + H+ [cytosol] | several | - | - | -
beta-glucuronidase reaction product export Benzoate | benzoate [cytosol] => benzoate [extracellular space] | several | - | - | -
Calcium transport via proton antiport, irreversible | calcium(2+) [extracellular space] + H+ [cytosol] => calcium(2+) [cytosol] + H+ [extracellular space] | several | - | - | -
cadmium transport out via ABC system | ATP [cytosol] + Cadmium [cytosol] + H2O [cytosol] => ADP [cytosol] + Cadmium [extracellular space] + H+ [cytosol] + phosphate [cytosol] | several | 3.6.3.3, 3.6.3.46 | U3W_RS14520 | -
L-cysteinylglycine transport via ABC system | ATP [cytosol] + L-cysteinylglycine [extracellular space] + H2O [cytosol] => ADP [cytosol] + L-cysteinylglycine [cytosol] + H+ [cytosol] + phosphate [cytosol] | several | - | (U3W_RS06555 or U3W_RS06575) or (U3W_RS06545 or U3W_RS06585) or (U3W_RS06550 or U3W_RS06570) or U3W_RS14080 or (U3W_RS06560 or U3W_RS06565 or U3W_RS16405) | -
choline transport via ABC system | ATP [cytosol] + Choline [extracellular space] + H2O [cytosol] => ADP [cytosol] + Choline [cytosol] + H+ [cytosol] + phosphate [cytosol] | several | - | (U3W_RS13980 and U3W_RS13985 and U3W_RS13975 and U3W_RS13990) or U3W_RS05345 | -
choline transport via proton symport, reversible | Choline [extracellular space] + H+ [extracellular space] <=> Choline [cytosol] + H+ [cytosol] | several | - | U3W_RS14805 | -
Choline ABC transport | ATP [cytosol] + Choline sulfate [extracellular space] + H2O [cytosol] => ADP [cytosol] + Choline sulfate [cytosol] + H+ [cytosol] + phosphate [cytosol] | several | - | U3W_RS13980 and U3W_RS13985 and U3W_RS13975 and U3W_RS13990 | -
CO2 Transporter via Diffusion | CO2 [extracellular space] <=> CO2 [cytosol] | several | - | - | -
cobalt transport in/out via permease (no H+) | Co2+ [cytosol] <=> Co2+ [extracellular space] | several | - | U3W_RS13490 or U3W_RS13640 | -
L-carnitine transport via ABC system | ATP [cytosol] + L-Carnitine [extracellular space] + H2O [cytosol] => ADP [cytosol] + L-Carnitine [cytosol] + H+ [cytosol] + phosphate [cytosol] | several | - | U3W_RS13975 and U3W_RS13990 and U3W_RS13985 and U3W_RS13980 | -
Crotono-betaine ABC transport | ATP [cytosol] + crotonobetaine [extracellular space] + H2O [cytosol] => ADP [cytosol] + crotonobetaine [cytosol] + H+ [cytosol] + phosphate [cytosol] | several | - | unknown gene and U3W_RS05340 and unknown gene | -
L-cysteine transport via ABC system | ATP [cytosol] + L-cysteine [extracellular space] + H2O [cytosol] => ADP [cytosol] + L-cysteine [cytosol] + H+ [cytosol] + phosphate [cytosol] | several | 3.6.3.21 | U3W_RS13820 | -
cytidine transport in via proton symport | Cytidine [extracellular space] + H+ [extracellular space] => Cytidine [cytosol] + H+ [cytosol] | several | - | U3W_RS04350 | -
Cytidine Transport in via Sodium Symport | Cytidine [extracellular space] + Sodium [extracellular space] => Cytidine [cytosol] + Sodium [cytosol] | several | - | U3W_RS16775 | -
diacetyl transport out via proton antiport | Diacetyl [cytosol] + H+ [extracellular space] => Diacetyl [extracellular space] + H+ [cytosol] | several | - | - | -
deoxyadenosine transport in via proton symport reversible | 2-deoxyadenosine [extracellular space] + H+ [extracellular space] <=> 2-deoxyadenosine [cytosol] + H+ [cytosol] | several | - | unknown gene and U3W_RS04350 | -
D-Alanine Transport via Proton Symport | D-alanine [extracellular space] + H+ [extracellular space] <=> D-alanine [cytosol] + H+ [cytosol] | several | - | (U3W_RS13940 or U3W_RS10020) or U3W_RS08380 or (unknown gene and (U3W_RS13940 or U3W_RS10020)) | -
deoxycytidine transport in via proton symport reversible | Deoxycytidine [extracellular space] + H+ [extracellular space] <=> Deoxycytidine [cytosol] + H+ [cytosol] | several | - | U3W_RS04350 | -
Gemcitabine (2,2-difluorodeoxycytidine) Purine nucleoside ABC transporter | ATP [cytosol] + Gemcitabine [extracellular space] + H2O [cytosol] => ADP [cytosol] + Gemcitabine [cytosol] + H+ [cytosol] + phosphate [cytosol] | several | - | - | -
2,2-Difluorodeoxyuridine export | 2,2-Difluorodeoxyuridine [cytosol] => 2,2-Difluorodeoxyuridine [extracellular space] | several | - | - | -
deoxyguanosine transport in via proton symport | Deoxyguanosine [extracellular space] + H+ [extracellular space] => Deoxyguanosine [cytosol] + H+ [cytosol] | several | - | U3W_RS04350 | -
deoxyinosine transport in via proton symport | Deoxyinosine [extracellular space] + H+ [extracellular space] => Deoxyinosine [cytosol] + H+ [cytosol] | several | - | U3W_RS04350 | -
Deoxyribose transport via ABC system | ATP [cytosol] + 2-deoxy-D-ribose [extracellular space] + H2O [cytosol] => ADP [cytosol] + 2-deoxy-D-ribose [cytosol] + H+ [cytosol] + phosphate [cytosol] | several | - | unknown genes and U3W_RS16565 | -
d_Serine transport via proton symport | H+ [extracellular space] + D-serine [extracellular space] <=> H+ [cytosol] + D-serine [cytosol] | several | - | U3W_RS13940 or U3W_RS10020 | -
deoxyuridine transport in via proton symport | Deoxyuridine [extracellular space] + H+ [extracellular space] => Deoxyuridine [cytosol] + H+ [cytosol] | several | - | U3W_RS04350 | -
D-Lactate Transport via Proton Symport | H+ [extracellular space] + D-lactate [extracellular space] <=> H+ [cytosol] + D-lactate [cytosol] | several | - | - | -
ethanol reversible transport via proton symport | Ethanol [extracellular space] + H+ [extracellular space] <=> Ethanol [cytosol] + H+ [cytosol] | several | - | - | -
Fucose 1-phosphate transport via phosphate antiport | L-Fucose 1-phosphate [extracellular space] + 2 phosphate [cytosol] <=> L-Fucose 1-phosphate [cytosol] + 2 phosphate [extracellular space] | several | - | U3W_RS16330 | -
iron (II) transport via ABC system | ATP [cytosol] + Fe2+ [extracellular space] + H2O [cytosol] => ADP [cytosol] + Fe2+ [cytosol] + H+ [cytosol] + phosphate [cytosol] | several | - | U3W_RS14650 or U3W_RS14485 | -
iron (III) transport via ABC system | ATP [cytosol] + Fe3+ [extracellular space] + H2O [cytosol] => ADP [cytosol] + Fe3+ [cytosol] + H+ [cytosol] + phosphate [cytosol] | several | 3.6.3.30 | - | -
iron III transport | Fe3+ [extracellular space] => Fe3+ [cytosol] | several | - | U3W_RS16920 and U3W_RS16925 | -
Ferrichrome transport via ABC module | ATP [cytosol] + Ferrichrome [extracellular space] + H2O [cytosol] => ADP [cytosol] + Ferrichrome [cytosol] + H+ [cytosol] + phosphate [cytosol] | several | - | ((U3W_RS05400 or U3W_RS05395) and U3W_RS05405 and U3W_RS05410) or (unknown gene and U3W_RS04975 and unknown genes or (U3W_RS12680 and U3W_RS12675) or (U3W_RS15805 or U3W_RS12685 or U3W_RS06790) | -
iron (III) dicitrate transport via ABC system | ATP [cytosol] + 2 Citrate [extracellular space] + Fe3+ [extracellular space] + H2O [cytosol] => ADP [cytosol] + 2 Citrate [cytosol] + Fe3+ [cytosol] + H+ [cytosol] + phosphate [cytosol] | several | - | U3W_RS04790 | -
Folate Transport by ABCa11 | ATP [cytosol] + Folate [cytosol] + H2O [cytosol] => ADP [cytosol] + Folate [extracellular space] + H+ [cytosol] + phosphate [cytosol] | several | - | 1158705.3.1734_27.peg | -
formate transport in via proton symport | Formate [extracellular space] + H+ [extracellular space] <=> Formate [cytosol] + H+ [cytosol] | several | - | U3W_RS13765 or U3W_RS16735 | -
D-fructose transport via PEP:Pyr PTS | D-Fructose [extracellular space] + Phosphoenolpyruvate [cytosol] => D-Fructose 1-phosphate [cytosol] + Pyruvate [cytosol] | several | - | U3W_RS07020 and U3W_RS05235 and U3W_RS05235 and unknown gene and U3W_RS05235 | -
Glucose-6-phosphate transport via phosphate antiport | D-Glucose 6-phosphate [extracellular space] + 2 phosphate [cytosol] => D-Glucose 6-phosphate [cytosol] + 2 phosphate [extracellular space] | several | - | U3W_RS16330 | -
Galactitol transport via PEP:Pyr PTS | galactitol [extracellular space] + Phosphoenolpyruvate [cytosol] => Galactitol 1-phosphate [cytosol] + Pyruvate [cytosol] | several | - | U3W_RS16455 and U3W_RS07020 and U3W_RS16450 and U3W_RS16445 and unknown gene | -
D-galactose transport via ABC system | ATP [cytosol] + D-Galactose [extracellular space] + H2O [cytosol] => ADP [cytosol] + D-Galactose [cytosol] + H+ [cytosol] + phosphate [cytosol] | several | 3.6.3.17 | - | -
D-glucosamine transport via PEP:Pyr PTS | D-Glucosamine [extracellular space] + Phosphoenolpyruvate [cytosol] => D-Glucosamine 6-phosphate [cytosol] + Pyruvate [cytosol] | several | - | unknown gene and U3W_RS07020 | -
gbbtn[c] ABC transport | ATP [cytosol] + gamma-butyrobetaine [extracellular space] + H2O [cytosol] => ADP [cytosol] + gamma-butyrobetaine [cytosol] + H+ [cytosol] + phosphate [cytosol] | several | - | U3W_RS05340 and unknown genes | -
D-gluconate transport via proton symport, reversible | D-gluconate [extracellular space] + H+ [extracellular space] <=> D-gluconate [cytosol] + H+ [cytosol] | several | - | U3W_RS14255 | -
D-glucose transport via ABC system | ATP [cytosol] + D-glucose [extracellular space] + H2O [cytosol] => ADP [cytosol] + D-glucose [cytosol] + H+ [cytosol] + phosphate [cytosol] | several | 3.6.3.17 | U3W_RS16290 | -
D-glucose transport via PEP:Pyr PTS | D-glucose [extracellular space] + Phosphoenolpyruvate [cytosol] => D-Glucose 6-phosphate [cytosol] + Pyruvate [cytosol] | several | - | ((U3W_RS16170 or U3W_RS14425) and (U3W_RS08700 or U3W_RS14425 or U3W_RS16170) and (U3W_RS14425 or U3W_RS16170)) or ((U3W_RS16170 or U3W_RS14425 or U3W_RS08700) and U3W_RS07020 and (U3W_RS16170 or U3W_RS14425) and (U3W_RS16170 or U3W_RS14425) and unknown gene) or (U3W_RS16430 and U3W_RS16430) | -
L-glutamine transport via ABC system | ATP [cytosol] + L-glutamine [extracellular space] + H2O [cytosol] => ADP [cytosol] + L-glutamine [cytosol] + H+ [cytosol] + phosphate [cytosol] | several | 3.6.3.21 | 1158705.3.1349_24.peg | -
L-glutamate transport via ABC system | ATP [cytosol] + L-glutamate [extracellular space] + H2O [cytosol] => ADP [cytosol] + L-glutamate [cytosol] + H+ [cytosol] + phosphate [cytosol] | several | 3.6.3.21 | U3W_RS10835 | -
L-glutamate transport via proton symport, reversible | L-glutamate [extracellular space] + H+ [extracellular space] <=> L-glutamate [cytosol] + H+ [cytosol] | several | - | U3W_RS13670 | -
Glycyl-L-asparagine transport via ABC system | ATP [cytosol] + Glycyl-L-asparagine [extracellular space] + H2O [cytosol] => ADP [cytosol] + Glycyl-L-asparagine [cytosol] + H+ [cytosol] + phosphate [cytosol] | several | - | (U3W_RS06575 or U3W_RS06555) or (U3W_RS06585 or U3W_RS06545) or (U3W_RS06550 or U3W_RS06570) or U3W_RS14080 or (U3W_RS16405 or U3W_RS06565 or U3W_RS06560) | -
Glycyl-L-aspartate transport via ABC system | ATP [cytosol] + Glycyl-L-aspartate [extracellular space] + H2O [cytosol] => ADP [cytosol] + Glycyl-L-aspartate [cytosol] + H+ [cytosol] + phosphate [cytosol] | several | - | (U3W_RS06555 or U3W_RS06575) or (U3W_RS06545 or U3W_RS06585) or (U3W_RS06550 or U3W_RS06570) or U3W_RS14080 or (U3W_RS16405 or U3W_RS06560 or U3W_RS06565) | -
Glycine betaine transport via ABC system | ATP [cytosol] + glycine betaine [extracellular space] + H2O [cytosol] => ADP [cytosol] + glycine betaine [cytosol] + H+ [cytosol] + phosphate [cytosol] | several | - | (U3W_RS05340 and unknown genes or U3W_RS05340 | -
Glycine betaine transport via proton symport, reversible | glycine betaine [extracellular space] + H+ [extracellular space] <=> glycine betaine [cytosol] + H+ [cytosol] | several | - | U3W_RS08345 or U3W_RS12725 | -
glycerol-3-phosphate transport in via proton symport irreversible | Glycerol 3-phosphate [extracellular space] + H+ [extracellular space] => Glycerol 3-phosphate [cytosol] + H+ [cytosol] | several | - | U3W_RS16890 | -
Gly-Cys ABC transporter | ATP [cytosol] + Gly-Cys [extracellular space] + H2O [cytosol] => ADP [cytosol] + Gly-Cys [cytosol] + H+ [cytosol] + phosphate [cytosol] | several | - | (U3W_RS06575 or U3W_RS06555) or (U3W_RS06545 or U3W_RS06585) or (U3W_RS06550 or U3W_RS06570) or U3W_RS14080 or (U3W_RS06560 or U3W_RS06565 or U3W_RS16405) | -
Glycerol Transport via Channel | Glycerol [cytosol] <=> Glycerol [extracellular space] | several | - | U3W_RS08090 | -
Glycyl-L-glutamine transport via ABC system | ATP [cytosol] + Glycyl-L-glutamine [extracellular space] + H2O [cytosol] => ADP [cytosol] + Glycyl-L-glutamine [cytosol] + H+ [cytosol] + phosphate [cytosol] | several | - | (U3W_RS06555 or U3W_RS06575) or (U3W_RS06545 or U3W_RS06585) or (U3W_RS06570 or U3W_RS06550) or U3W_RS14080 or (U3W_RS16405 or U3W_RS06560 or U3W_RS06565) | -
Glycyl-L-glutamate transport via ABC system | ATP [cytosol] + Glycyl-L-glutamate [extracellular space] + H2O [cytosol] => ADP [cytosol] + Glycyl-L-glutamate [cytosol] + H+ [cytosol] + phosphate [cytosol] | several | - | (U3W_RS06555 or U3W_RS06575) or (U3W_RS06585 or U3W_RS06545) or (U3W_RS06550 or U3W_RS06570) or U3W_RS14080 or (U3W_RS06565 or U3W_RS06560 or U3W_RS16405) | -
Transport of Glycylleucine by the Apical Pept1 Amino Acid Transporters | Glycylleucine [extracellular space] + H+ [extracellular space] => Glycylleucine [cytosol] + H+ [cytosol] | several | - | (U3W_RS06575 or U3W_RS06555) or (U3W_RS06585 or U3W_RS06545) or (U3W_RS06570 or U3W_RS06550) or U3W_RS14080 or (U3W_RS06560 or U3W_RS06565 or U3W_RS16405) | -
Glycyl-L-methionine transport via ABC system | ATP [cytosol] + Glycyl-L-methionine [extracellular space] + H2O [cytosol] => ADP [cytosol] + Glycyl-L-methionine [cytosol] + H+ [cytosol] + phosphate [cytosol] | several | - | (U3W_RS06575 or U3W_RS06555) or (U3W_RS06585 or U3W_RS06545) or (U3W_RS06550 or U3W_RS06570) or U3W_RS14080 or (U3W_RS06565 or U3W_RS06560 or U3W_RS16405) | -
Glycyl-L-phenylalanine transport via ABC system | ATP [cytosol] + Glycylphenylalanine [extracellular space] + H2O [cytosol] => ADP [cytosol] + Glycylphenylalanine [cytosol] + H+ [cytosol] + phosphate [cytosol] | several | - | (U3W_RS06555 or U3W_RS06575) or (U3W_RS06545 or U3W_RS06585) or (U3W_RS06550 or U3W_RS06570) or U3W_RS14080 or (U3W_RS16405 or U3W_RS06560 or U3W_RS06565) | -

Subsystem: Transport, extracellular